AGORA2 Pseudomonas putida KT2440: Fatty acid synthesis
Organism: Pseudomonas putida KT2440
121 reactions and 29 genes.
Reactions are grouped by the subsystem they have in other AGORA2 strains.

reaction | equation | compartment | EC | gene rule | PMID
10-methyl-undecanoyl-ACPmalonyl-[acyl-carrier-protein] C-acyltransferase (decarboxylating) | 10-methyl-undecanoyl-ACP + proton + Malonyl-[acyl-carrier protein] -> 12-methyl-3-oxo-tridecanoyl-ACP + acyl carrier protein + Carbon dioxide | cytoplasm | 2.3.1.41 | (PP_3303 or PP_1916) and PP_4379 | -
12-methyl-3-oxo-tridecanoyl-ACPNADP+ oxidoreductase | 12-methyl-3-oxo-tridecanoyl-ACP + proton + Nicotinamide adenine dinucleotide phosphate - reduced <-> 12-methyl-3-hydroxy-tridecanoyl-ACP + Nicotinamide adenine dinucleotide phosphate | cytoplasm | 1.1.1.100 | PP_2503 or PP_1914 or PP_2783 or PP_2540 or PP_2175 or PP_0581 | -
12-methyl-tridecanoyl-ACPmalonyl-[acyl-carrier-protein] C-acyltransferase (decarboxylating) | 12-methyl-tridecanoyl-ACP + proton + Malonyl-[acyl-carrier protein] -> 14-methyl-3-oxo-pentadecanoyl-ACP + acyl carrier protein + Carbon dioxide | cytoplasm | 2.3.1.41 | (PP_3303 or PP_1916) and PP_4379 | -
14-methyl-3-oxo-pentadecanoyl-ACPNADP+ oxidoreductase | 14-methyl-3-oxo-pentadecanoyl-ACP + proton + Nicotinamide adenine dinucleotide phosphate - reduced <-> 14-methyl-3-hydroxy-pentadecanoyl-ACP + Nicotinamide adenine dinucleotide phosphate | cytoplasm | 1.1.1.100 | PP_0581 or PP_2540 or PP_2175 or PP_1914 or PP_2783 or PP_2503 | -
2-methylpropionyl-ACPmalonyl-[acyl-carrier-protein] C-acyltransferase (decarboxylating) | 2-methylpropionyl-ACP,isobutyryl-ACP + proton + Malonyl-[acyl-carrier protein] -> 4-methyl-3-oxo-pentanoyl-ACP + acyl carrier protein + Carbon dioxide | cytoplasm | 2.3.1.41 | PP_4379 and (PP_3303 or PP_1916) | -
4-methyl-3-oxo-pentanoyl-ACPNADP+ oxidoreductase | 4-methyl-3-oxo-pentanoyl-ACP + proton + Nicotinamide adenine dinucleotide phosphate - reduced <-> 4-methyl-3-hydroxy-pentanoyl-ACP + Nicotinamide adenine dinucleotide phosphate | cytoplasm | 1.1.1.100 | PP_2503 or PP_1914 or PP_2783 or PP_2540 or PP_2175 or PP_0581 | -
3-methylbutanoyl-ACPmalonyl-[acyl-carrier-protein] C-acyltransferase (decarboxylating) | 3-methylbutanoyl-ACP,isovaleryl-ACP + proton + Malonyl-[acyl-carrier protein] -> 5-methyl-3-oxo-hexanoyl-ACP + acyl carrier protein + Carbon dioxide | cytoplasm | 2.3.1.41 | (PP_1916 or PP_3303) and PP_4379 | -
5-methyl-3-oxo-hexanoyl-ACPNADP+ oxidoreductase | 5-methyl-3-oxo-hexanoyl-ACP + proton + Nicotinamide adenine dinucleotide phosphate - reduced <-> 5-methyl-3-hydroxy-hexanoyl-ACP + Nicotinamide adenine dinucleotide phosphate | cytoplasm | 1.1.1.100 | PP_0581 or PP_2540 or PP_2175 or PP_1914 or PP_2783 or PP_2503 | -
5-methyl-3-hydroxy-hexanoyl-ACP hydro-lyase | 5-methyl-3-hydroxy-hexanoyl-ACP -> 5-methyl-trans-hex-2-enoyl-ACP + Water | cytoplasm | 4.2.1.59 | - | -
5mthex2eACP[c][e]:nad[c]P+ oxidoreductase (A-specific) | 5-methyl-trans-hex-2-enoyl-ACP + proton + Nicotinamide adenine dinucleotide phosphate - reduced -> 5-methyl-hexanoyl-ACP + Nicotinamide adenine dinucleotide phosphate | cytoplasm | 1.3.1.10 | - | -
5-methyl-hexanoyl-ACPmalonyl-[acyl-carrier-protein] C-acyltransferase (decarboxylating) | 5-methyl-hexanoyl-ACP + proton + Malonyl-[acyl-carrier protein] -> 7-methyl-3-oxo-octanoyl-ACP + acyl carrier protein + Carbon dioxide | cytoplasm | 2.3.1.41 | PP_4379 and (PP_1916 or PP_3303) | -
7-methyl-3-oxo-octanoyl-ACPNADP+ oxidoreductase | 7-methyl-3-oxo-octanoyl-ACP + proton + Nicotinamide adenine dinucleotide phosphate - reduced <-> 7-methyl-3-hydroxy-octanoyl-ACP + Nicotinamide adenine dinucleotide phosphate | cytoplasm | 1.1.1.100 | PP_0581 or PP_2540 or PP_2175 or PP_1914 or PP_2783 or PP_2503 | -
7-methyl-3-hydroxy-octanoyl-ACP hydro-lyase | 7-methyl-3-hydroxy-octanoyl-ACP -> 7-methyl-trans-oct-2-enoyl-ACP + Water | cytoplasm | 4.2.1.59 | - | -
7mtoct2eACP[c][e]:nad[c]P+ oxidoreductase (A-specific) | 7-methyl-trans-oct-2-enoyl-ACP + proton + Nicotinamide adenine dinucleotide phosphate - reduced -> 7-methyl-octanoyl-ACP + Nicotinamide adenine dinucleotide phosphate | cytoplasm | 1.3.1.10 | - | -
7-methyl-octanoyl-ACPmalonyl-[acyl-carrier-protein] C-acyltransferase (decarboxylating) | 7-methyl-octanoyl-ACP + proton + Malonyl-[acyl-carrier protein] -> 9-methyl-3-oxo-decanoyl-ACP + acyl carrier protein + Carbon dioxide | cytoplasm | 2.3.1.41 | PP_4379 and (PP_3303 or PP_1916) | -
9-methyl-3-oxo-decanoyl-ACPNADP+ oxidoreductase | 9-methyl-3-oxo-decanoyl-ACP + proton + Nicotinamide adenine dinucleotide phosphate - reduced <-> 9-methyl-3-hydroxy-decanoyl-ACP + Nicotinamide adenine dinucleotide phosphate | cytoplasm | 1.1.1.100 | PP_1914 or PP_2783 or PP_2503 or PP_0581 or PP_2540 or PP_2175 | -
9-methyl-3-hydroxy-decanoyl-ACP hydro-lyase | 9-methyl-3-hydroxy-decanoyl-ACP -> 9-methyl-trans-dec-2-enoyl-ACP + Water | cytoplasm | 4.2.1.59 | - | -
9-methyl-trans-dec-2-enoyl-ACPNAD+ oxidoreductase (A-specific) | 9-methyl-trans-dec-2-enoyl-ACP + proton + Nicotinamide adenine dinucleotide - reduced -> 9-methyl-decanoyl-ACP + Nicotinamide adenine dinucleotide | cytoplasm | 1.3.1.9 | - | -
9-methyl-decanoyl-ACPmalonyl-[acyl-carrier-protein] C-acyltransferase (decarboxylating) | 9-methyl-decanoyl-ACP + proton + Malonyl-[acyl-carrier protein] -> 11-methyl-3-oxo-dodecanoyl-ACP + acyl carrier protein + Carbon dioxide | cytoplasm | 2.3.1.41 | PP_4379 and (PP_1916 or PP_3303) | -
11-methyl-3-oxo-dodecanoyl-ACPNADP+ oxidoreductase | 11-methyl-3-oxo-dodecanoyl-ACP + proton + Nicotinamide adenine dinucleotide phosphate - reduced <-> 11-methyl-3-hydroxy-dodecanoyl-ACP + Nicotinamide adenine dinucleotide phosphate | cytoplasm | 1.1.1.100 | PP_2783 or PP_1914 or PP_2503 or PP_0581 or PP_2175 or PP_2540 | -
11-methyl-3-hydroxy-dodecanoyl-ACP hydro-lyase | 11-methyl-3-hydroxy-dodecanoyl-ACP -> 11-methyl-trans-dodec-2-enoyl-ACP + Water | cytoplasm | 4.2.1.59 | - | -
11-methyl-trans-dodec-2-enoyl-ACPNAD+ oxidoreductase (A-specific) | 11-methyl-trans-dodec-2-enoyl-ACP + proton + Nicotinamide adenine dinucleotide - reduced -> 11-methyl-dodecanoyl-ACP + Nicotinamide adenine dinucleotide | cytoplasm | 1.3.1.9 | - | -
11-methyl-dodecanoyl-ACPmalonyl-[acyl-carrier-protein] C-acyltransferase (decarboxylating) | 11-methyl-dodecanoyl-ACP + proton + Malonyl-[acyl-carrier protein] -> 13-methyl-3-oxo-tetra-decanoyl-ACP + acyl carrier protein + Carbon dioxide | cytoplasm | 2.3.1.41 | (PP_1916 or PP_3303) and PP_4379 | -
13-methyl-3-oxo-tetra-decanoyl-ACPNADP+ oxidoreductase | 13-methyl-3-oxo-tetra-decanoyl-ACP + proton + Nicotinamide adenine dinucleotide phosphate - reduced <-> 13-methyl-3-hydroxy-tetra-decanoyl-ACP + Nicotinamide adenine dinucleotide phosphate | cytoplasm | 1.1.1.100 | PP_1914 or PP_2783 or PP_2503 or PP_0581 or PP_2540 or PP_2175 | -
13-methyl-3-hydroxy-tetra-decanoyl-ACP hydro-lyase | 13-methyl-3-hydroxy-tetra-decanoyl-ACP -> 13-methyl-trans-tetra-dec-2-enoyl-ACP + Water | cytoplasm | 4.2.1.59 | - | -
13-methyl-trans-tetra-dec-2-enoyl-ACPNAD+ oxidoreductase (A-specific) | 13-methyl-trans-tetra-dec-2-enoyl-ACP + proton + Nicotinamide adenine dinucleotide - reduced -> 13-methyl-tetra-decanoyl-ACP + Nicotinamide adenine dinucleotide | cytoplasm | 1.3.1.9 | - | -
13-methyl-tetra-decanoyl-ACPmalonyl-[acyl-carrier-protein] C-acyltransferase (decarboxylating) | 13-methyl-tetra-decanoyl-ACP + proton + Malonyl-[acyl-carrier protein] -> 15-methyl-3-oxo-hexa-decanoyl-ACP + acyl carrier protein + Carbon dioxide | cytoplasm | 2.3.1.41 | (PP_3303 or PP_1916) and PP_4379 | -
15-methyl-3-oxo-hexa-decanoyl-ACPNADP+ oxidoreductase | 15-methyl-3-oxo-hexa-decanoyl-ACP + proton + Nicotinamide adenine dinucleotide phosphate - reduced <-> 15-methyl-3-hydroxy-hexa-decanoyl-ACP + Nicotinamide adenine dinucleotide phosphate | cytoplasm | 1.1.1.100 | PP_2540 or PP_2175 or PP_0581 or PP_2503 or PP_1914 or PP_2783 | -
15-methyl-3-hydroxy-hexa-decanoyl-ACP hydro-lyase | 15-methyl-3-hydroxy-hexa-decanoyl-ACP -> 15-methyl-trans-hexa-dec-2-enoyl-ACP + Water | cytoplasm | 4.2.1.59 | - | -
15mtpalm2eACP[c][e]:nad[c]P+ oxidoreductase (A-specific) | 15-methyl-trans-hexa-dec-2-enoyl-ACP + proton + Nicotinamide adenine dinucleotide phosphate - reduced -> 15-methyl-hexa-decanoyl-ACP + Nicotinamide adenine dinucleotide phosphate | cytoplasm | 1.3.1.10 | - | -
4-methyl-3-oxo-hexanoyl-ACPmalonyl-[acyl-carrier-protein] C-acyltransferase (decarboxylating) | 2-methylbutanoyl-ACP,2-methylbutyryl-ACP + proton + Malonyl-[acyl-carrier protein] -> 4-methyl-3-oxo-hexanoyl-ACP + acyl carrier protein + Carbon dioxide | cytoplasm | 2.3.1.41 | PP_4379 and (PP_1916 or PP_3303) | -
4-methyl-3-oxo-hexanoyl-ACPNADP+ oxidoreductase | 4-methyl-3-oxo-hexanoyl-ACP + proton + Nicotinamide adenine dinucleotide phosphate - reduced <-> 4-methyl-3-hydroxy-hexanoyl-ACP + Nicotinamide adenine dinucleotide phosphate | cytoplasm | 1.1.1.100 | PP_2503 or PP_1914 or PP_2783 or PP_2540 or PP_2175 or PP_0581 | -
4-methyl-3-hydroxy-hexanoyl-ACP hydro-lyase | 4-methyl-3-hydroxy-hexanoyl-ACP -> 4-methyl-trans-hex-2-enoyl-ACP + Water | cytoplasm | 4.2.1.59 | - | -
4mthex2eACP[c][e]:nad[c]P+ oxidoreductase (A-specific) | 4-methyl-trans-hex-2-enoyl-ACP + proton + Nicotinamide adenine dinucleotide phosphate - reduced -> 4-methyl-hexanoyl-ACP + Nicotinamide adenine dinucleotide phosphate | cytoplasm | 1.3.1.10 | - | -
4-methyl-hexanoyl-ACPmalonyl-[acyl-carrier-protein] C-acyltransferase (decarboxylating) | 4-methyl-hexanoyl-ACP + proton + Malonyl-[acyl-carrier protein] -> 6-methyl-3-oxo-octanoyl-ACP + acyl carrier protein + Carbon dioxide | cytoplasm | 2.3.1.41 | (PP_3303 or PP_1916) and PP_4379 | -
6-methyl-3-oxo-octanoyl-ACPNADP+ oxidoreductase | 6-methyl-3-oxo-octanoyl-ACP + proton + Nicotinamide adenine dinucleotide phosphate - reduced <-> 6-methyl-3-hydroxy-octanoyl-ACP + Nicotinamide adenine dinucleotide phosphate | cytoplasm | 1.1.1.100 | PP_2783 or PP_1914 or PP_2503 or PP_0581 or PP_2175 or PP_2540 | -
6-methyl-3-hydroxy-octanoyl-ACP hydro-lyase | 6-methyl-3-hydroxy-octanoyl-ACP -> 6-methyl-trans-oct-2-enoyl-ACP + Water | cytoplasm | 4.2.1.59 | - | -
6-methyl-trans-oct-2-enoyl-ACPNAD+ oxidoreductase (A-specific) | 6-methyl-trans-oct-2-enoyl-ACP + proton + Nicotinamide adenine dinucleotide - reduced -> 6-methyl-octanoyl-ACP + Nicotinamide adenine dinucleotide | cytoplasm | 1.3.1.9 | - | -
6-methyl-octanoyl-ACPmalonyl-[acyl-carrier-protein] C-acyltransferase (decarboxylating) | 6-methyl-octanoyl-ACP + proton + Malonyl-[acyl-carrier protein] -> 8-methyl-3-oxo-decanoyl-ACP + acyl carrier protein + Carbon dioxide | cytoplasm | 2.3.1.41 | PP_4379 and (PP_1916 or PP_3303) | -
8-methyl-3-oxo-decanoyl-ACPNADP+ oxidoreductase | 8-methyl-3-oxo-decanoyl-ACP + proton + Nicotinamide adenine dinucleotide phosphate - reduced <-> 8-methyl-3-hydroxy-decanoyl-ACP + Nicotinamide adenine dinucleotide phosphate | cytoplasm | 1.1.1.100 | PP_2503 or PP_2783 or PP_1914 or PP_2175 or PP_2540 or PP_0581 | -
8-methyl-3-hydroxy-decanoyl-ACP hydro-lyase | 8-methyl-3-hydroxy-decanoyl-ACP -> 8-methyl-trans-dec-2-enoyl-ACP + Water | cytoplasm | 4.2.1.59 | - | -
8-methyl-trans-dec-2-enoyl-ACPNAD+ oxidoreductase (A-specific) | 8-methyl-trans-dec-2-enoyl-ACP + proton + Nicotinamide adenine dinucleotide - reduced -> 8-methyl-decanoyl-ACP + Nicotinamide adenine dinucleotide | cytoplasm | 1.3.1.9 | - | -
8-methyl-decanoyl-ACPmalonyl-[acyl-carrier-protein] C-acyltransferase (decarboxylating) | 8-methyl-decanoyl-ACP + proton + Malonyl-[acyl-carrier protein] -> 10-methyl-3-oxo-dodecanoyl-ACP + acyl carrier protein + Carbon dioxide | cytoplasm | 2.3.1.41 | (PP_1916 or PP_3303) and PP_4379 | -
10-methyl-3-oxo-dodecanoyl-ACPNADP+ oxidoreductase | 10-methyl-3-oxo-dodecanoyl-ACP + proton + Nicotinamide adenine dinucleotide phosphate - reduced <-> 10-methyl-3-hydroxy-dodecanoyl-ACP + Nicotinamide adenine dinucleotide phosphate | cytoplasm | 1.1.1.100 | PP_2175 or PP_2540 or PP_0581 or PP_2503 or PP_2783 or PP_1914 | -
10-methyl-3-hydroxy-dodecanoyl-ACP hydro-lyase | 10-methyl-3-hydroxy-dodecanoyl-ACP -> 10-methyl-trans-dodec-2-enoyl-ACP + Water | cytoplasm | 4.2.1.59 | - | -
10mtddec2eACP[c][e]:nad[c]P+ oxidoreductase (A-specific) | 10-methyl-trans-dodec-2-enoyl-ACP + proton + Nicotinamide adenine dinucleotide phosphate - reduced -> 10-methyl-dodecanoyl-ACP + Nicotinamide adenine dinucleotide phosphate | cytoplasm | 1.3.1.10 | - | -
10-methyl-dodecanoyl-ACPmalonyl-[acyl-carrier-protein] C-acyltransferase (decarboxylating) | 10-methyl-dodecanoyl-ACP + proton + Malonyl-[acyl-carrier protein] -> 12-methyl-3-oxo-tetra-decanoyl-ACP + acyl carrier protein + Carbon dioxide | cytoplasm | 2.3.1.41 | (PP_3303 or PP_1916) and PP_4379 | -
12-methyl-3-oxo-tetra-decanoyl-ACPNADP+ oxidoreductase | 12-methyl-3-oxo-tetra-decanoyl-ACP + proton + Nicotinamide adenine dinucleotide phosphate - reduced <-> 12-methyl-3-hydroxy-tetra-decanoyl-ACP + Nicotinamide adenine dinucleotide phosphate | cytoplasm | 1.1.1.100 | PP_2175 or PP_2540 or PP_0581 or PP_2503 or PP_2783 or PP_1914 | -
12-methyl-3-hydroxy-tetra-decanoyl-ACP hydro-lyase | 12-methyl-3-hydroxy-tetra-decanoyl-ACP -> 12-methyl-trans-tetra-dec-2-enoyl-ACP + Water | cytoplasm | 4.2.1.59 | - | -
12-methyl-trans-tetra-dec-2-enoyl-ACPNAD+ oxidoreductase (A-specific) | 12-methyl-trans-tetra-dec-2-enoyl-ACP + proton + Nicotinamide adenine dinucleotide - reduced -> 12-methyl-tetra-decanoyl-ACP + Nicotinamide adenine dinucleotide | cytoplasm | 1.3.1.9 | - | -
12-methyl-tetra-decanoyl-ACPmalonyl-[acyl-carrier-protein] C-acyltransferase (decarboxylating) | 12-methyl-tetra-decanoyl-ACP + proton + Malonyl-[acyl-carrier protein] -> 14-methyl-3-oxo-hexa-decanoyl-ACP + acyl carrier protein + Carbon dioxide | cytoplasm | 2.3.1.41 | (PP_3303 or PP_1916) and PP_4379 | -
14-methyl-3-oxo-hexa-decanoyl-ACPNADP+ oxidoreductase | 14-methyl-3-oxo-hexa-decanoyl-ACP + proton + Nicotinamide adenine dinucleotide phosphate - reduced <-> 14-methyl-3-hydroxy-hexa-decanoyl-ACP + Nicotinamide adenine dinucleotide phosphate | cytoplasm | 1.1.1.100 | PP_2503 or PP_1914 or PP_2783 or PP_2540 or PP_2175 or PP_0581 | -
14-methyl-3-hydroxy-hexa-decanoyl-ACP hydro-lyase | 14-methyl-3-hydroxy-hexa-decanoyl-ACP -> 14-methyl-trans-hexa-dec-2-enoyl-ACP + Water | cytoplasm | 4.2.1.59 | - | -
14mtpalm2eACP[c][e]:nad[c]P+ oxidoreductase (A-specific) | 14-methyl-trans-hexa-dec-2-enoyl-ACP + proton + Nicotinamide adenine dinucleotide phosphate - reduced -> 14-methyl-hexa-decanoyl-ACP + Nicotinamide adenine dinucleotide phosphate | cytoplasm | 1.3.1.10 | - | -
4-methyl-pentanoyl-ACPmalonyl-[acyl-carrier-protein] C-acyltransferase (decarboxylating) | 4-methyl-pentanoyl-ACP + proton + Malonyl-[acyl-carrier protein] -> 6-methyl-3-oxo-heptanoyl-ACP + acyl carrier protein + Carbon dioxide | cytoplasm | 2.3.1.41 | (PP_3303 or PP_1916) and PP_4379 | -
6-methyl-3-oxo-heptanoyl-ACPNADP+ oxidoreductase | 6-methyl-3-oxo-heptanoyl-ACP + proton + Nicotinamide adenine dinucleotide phosphate - reduced <-> 6-methyl-3-hydroxy-heptanoyl-ACP + Nicotinamide adenine dinucleotide phosphate | cytoplasm | 1.1.1.100 | PP_1914 or PP_2783 or PP_2503 or PP_0581 or PP_2540 or PP_2175 | -
6-methyl-heptanoyl-ACPmalonyl-[acyl-carrier-protein] C-acyltransferase (decarboxylating) | 6-methyl-heptanoyl-ACP + proton + Malonyl-[acyl-carrier protein] -> 8-methyl-3-oxo-nonanoyl-ACP + acyl carrier protein + Carbon dioxide | cytoplasm | 2.3.1.41 | (PP_3303 or PP_1916) and PP_4379 | -
8-methyl-3-oxo-nonanoyl-ACPNADP+ oxidoreductase | 8-methyl-3-oxo-nonanoyl-ACP + proton + Nicotinamide adenine dinucleotide phosphate - reduced <-> 8-methyl-3-hydroxy-nonanoyl-ACP + Nicotinamide adenine dinucleotide phosphate | cytoplasm | 1.1.1.100 | PP_2503 or PP_1914 or PP_2783 or PP_2540 or PP_2175 or PP_0581 | -
8-methyl-nonanoyl-ACPmalonyl-[acyl-carrier-protein] C-acyltransferase (decarboxylating) | 8-methyl-nonanoyl-ACP + proton + Malonyl-[acyl-carrier protein] -> 10-methyl-3-oxo-undecanoyl-ACP + acyl carrier protein + Carbon dioxide | cytoplasm | 2.3.1.41 | (PP_1916 or PP_3303) and PP_4379 | -
10-methyl-3-oxo-undecanoyl-ACPNADP+ oxidoreductase | 10-methyl-3-oxo-undecanoyl-ACP + proton + Nicotinamide adenine dinucleotide phosphate - reduced <-> 10-methyl-3-hydroxy-undecanoyl-ACP + Nicotinamide adenine dinucleotide phosphate | cytoplasm | 1.1.1.100 | PP_2540 or PP_2175 or PP_0581 or PP_2503 or PP_1914 or PP_2783 | -
3-hydroxyacyl-CoA dehydratase (3-hydroxyisobutyryl-CoA) | 2-Methylprop-2-enoyl-CoA + Water -> (S)-3-Hydroxyisobutyryl-CoA | cytoplasm | 4.2.1.17 | PP_2217 or PP_2136 or PP_2047 or PP_3726 or PP_1412 or PP_3732 | -
2-Methylprop-2-enoyl-CoA (2-Methylbut-2-enoyl-CoA) | 2-methylcrotonoyl-CoA(4-) + Water <-> (2S,3S)-3-hydroxy-2-methylbutanoyl-CoA(4-) | cytoplasm | 4.2.1.17 | PP_1412 or PP_3726 or PP_3732 or PP_2136 or PP_2047 | -
3-hydroxyacyl-CoA dehydrogenase (2-Methylacetoacetyl-CoA) | (2S,3S)-3-hydroxy-2-methylbutanoyl-CoA(4-) + Nicotinamide adenine dinucleotide <-> 2-methylacetoacetyl-CoA(4-) + proton + Nicotinamide adenine dinucleotide - reduced | cytoplasm | 1.1.1.35 | (PP_0302 or PP_2047 or PP_2136) and unknown gene | -
Fatty-Acid- Coenzyme A Ligase (Tetradecanoate) | ATP + Coenzyme A + tetradecanoate (n-C14:0) -> AMP + Diphosphate + Tetradecanoyl-CoA (n-C14:0CoA) | cytoplasm | 6.2.1.3 | PP_4550 or PP_3458 or PP_2038 or PP_3015 or PP_2563 or PP_4243 or PP_2709 or PP_4549 or PP_4219 or PP_4220 or PP_2766 | -
C160 Fatty Acid Activation | ATP + Coenzyme A + Hexadecanoate (n-C16:0) -> AMP + Palmitoyl-CoA (n-C16:0CoA) + Diphosphate | cytoplasm | 6.2.1.3 | PP_2766 or PP_4220 or PP_4549 or PP_4219 or PP_2709 or PP_4243 or PP_2563 or PP_3015 or PP_2038 or PP_3458 or PP_4550 or PP_4063 | -
Fatty-Acid- Coenzyme A Ligase (Hexadecenoate) | ATP + Coenzyme A + Hexadecenoate (n-C16:1) <-> AMP + Hexadecenoyl-CoA (n-C16:1CoA) + Diphosphate | cytoplasm | - | PP_2766 or PP_4549 or PP_4220 or PP_4219 or PP_2709 or PP_4243 or PP_2563 or PP_3015 or PP_2038 or PP_3458 or PP_4550 | -
C180 Fatty Acid Activation | ATP + Coenzyme A + octadecanoate (n-C18:0) -> AMP + Diphosphate + Stearoyl-CoA (n-C18:0CoA) | cytoplasm | 6.2.1.3 | PP_2766 or PP_4549 or PP_4220 or PP_4219 or PP_4243 or PP_2563 or PP_2709 or PP_3458 or PP_3015 or PP_2038 or PP_4550 | -
C181 Fatty Acid Activation | ATP + Coenzyme A + octadecenoate (n-C18:1) -> AMP + Octadecenoyl-CoA (n-C18:1CoA) + Diphosphate | cytoplasm | 6.2.1.3 | PP_4550 or PP_3458 or PP_2038 or PP_3015 or PP_2563 or PP_4243 or PP_2709 or PP_4549 or PP_4220 or PP_4219 or PP_2766 | -
fatty-acid--CoA ligase (ANTEISO15) | ATP + Coenzyme A + Fatty acid (Anteiso-C15:0) <-> fa4coa,Anteiso-C15:0 CoA Anteisopentadecanoyl-CoA + AMP + Diphosphate | cytoplasm | 6.2.1.3 | PP_2709 or PP_4243 or PP_2563 or PP_2766 or PP_4220 or PP_4549 or PP_4219 or PP_4550 or PP_3015 or PP_2038 or PP_3458 | -
fatty-acid--CoA ligase (ANTEISO17) | ATP + Coenzyme A + Fatty acid (Anteiso-C17:0) <-> fa12coa,Anteiso-C17:0 CoA Anteisoheptadecanoyl-CoA + AMP + Diphosphate | cytoplasm | 6.2.1.3 | PP_2709 or PP_4243 or PP_2563 or PP_2766 or PP_4220 or PP_4549 or PP_4219 or PP_4550 or PP_3015 or PP_2038 or PP_3458 | -
fatty-acid--CoA ligase (ISO14) | ATP + Coenzyme A + Fatty acid (Iso-C14:0) <-> AMP + fa1coa,Iso-C14:0 CoA Isotetradecanoyl-CoA + Diphosphate | cytoplasm | 6.2.1.3 | PP_3015 or PP_2038 or PP_3458 or PP_4550 or PP_2766 or PP_4220 or PP_4549 or PP_4219 or PP_2709 or PP_4243 or PP_2563 | -
fatty-acid--CoA ligase (ISO15) | ATP + Coenzyme A + Fatty acid (Iso-C15:0) <-> AMP + fa3coa,Iso-C15:0 CoA Isopentadecanoyl-CoA + Diphosphate | cytoplasm | 6.2.1.3 | PP_2709 or PP_2563 or PP_4243 or PP_4220 or PP_4549 or PP_4219 or PP_2766 or PP_4550 or PP_2038 or PP_3015 or PP_3458 | -
fatty-acid--CoA ligase (ISO16) | ATP + Coenzyme A + Fatty acid (iso-C16:0) <-> AMP + fa6coa,Iso-C16:0 CoA Isohexadecanoyl-CoA + Diphosphate | cytoplasm | 6.2.1.3 | PP_4550 or PP_3015 or PP_2038 or PP_3458 or PP_2709 or PP_4243 or PP_2563 or PP_2766 or PP_4549 or PP_4220 or PP_4219 | -
fatty-acid--CoA ligase (ISO17) | ATP + Coenzyme A + Fatty acid (Iso-C17:0) <-> AMP + fa11coa, Iso-C17:0 CoA Isoheptadecanoyl-CoA + Diphosphate | cytoplasm | 6.2.1.3 | PP_4550 or PP_3458 or PP_3015 or PP_2038 or PP_4243 or PP_2563 or PP_2709 or PP_2766 or PP_4549 or PP_4220 or PP_4219 | -
fatty-acid-CoA ligase (isovalerate) | ATP + Coenzyme A + Isovalerate, 3-Methylbutanoate -> AMP + Isovaleryl-CoA + Diphosphate | cytoplasm | 6.2.1.3 | - | -
3-hydroxyacyl-CoA dehydrogenase (acetoacetyl-CoA) | Acetoacetyl-CoA + proton + Nicotinamide adenine dinucleotide - reduced <-> (S)-3-hydroxybutanoyl-CoA(4-) + Nicotinamide adenine dinucleotide | cytoplasm | 1.1.1.35 | unknown gene and (PP_0302 or PP_2136 or PP_2047) | -
3-hydroxyacyl-CoA dehydratase (3-hydroxybutanoyl-CoA) | (S)-3-hydroxybutanoyl-CoA(4-) <-> crotonoyl-CoA(4-) + Water | cytoplasm | 4.2.1.17 | PP_3732 or PP_3726 or PP_1412 or PP_2047 or PP_2136 | -
3-hydroxyacyl-CoA dehydrogenase (3-oxohexanoyl-CoA) | 3-Oxohexanoyl-CoA + proton + Nicotinamide adenine dinucleotide - reduced <-> (S)-3-Hydroxyhexanoyl-CoA + Nicotinamide adenine dinucleotide | cytoplasm | 1.1.1.35 | unknown gene and (PP_0302 or PP_2136 or PP_2047) | -
3-hydroxyacyl-CoA dehydrogenase (3-oxooctanoyl-CoA) | 3-Oxooctanoyl-CoA + proton + Nicotinamide adenine dinucleotide - reduced <-> (S)-3-Hydroxyoctanoyl-CoA + Nicotinamide adenine dinucleotide | cytoplasm | 1.1.1.35 | (PP_0302 or PP_2136 or PP_2047) and unknown gene | -
3-hydroxyacyl-CoA dehydratase (3-hydroxyoctanoyl-CoA) | (S)-3-Hydroxyoctanoyl-CoA <-> Water + trans-Oct-2-enoyl-CoA | cytoplasm | 4.2.1.17 | PP_3732 or PP_1412 or PP_3726 or PP_2047 or PP_2136 | -
3-hydroxyacyl-CoA dehydrogenase (3-oxodecanoyl-CoA) | 3-Oxodecanoyl-CoA + proton + Nicotinamide adenine dinucleotide - reduced <-> (S)-3-Hydroxydecanoyl-CoA + Nicotinamide adenine dinucleotide | cytoplasm | 1.1.1.35 | unknown gene and (PP_2047 or PP_2136 or PP_0302) | -
3-hydroxyacyl-CoA dehydratase (3-hydroxydecanoyl-CoA) | (S)-3-Hydroxydecanoyl-CoA <-> trans-Dec-2-enoyl-CoA + Water | cytoplasm | 4.2.1.17 | PP_3726 or PP_1412 or PP_3732 or PP_2136 or PP_2047 | -
3-hydroxyacyl-CoA dehydrogenase (3-oxododecanoyl-CoA) | 3-Oxododecanoyl-CoA + proton + Nicotinamide adenine dinucleotide - reduced <-> (S)-3-Hydroxydodecanoyl-CoA + Nicotinamide adenine dinucleotide | cytoplasm | 1.1.1.35 | (PP_0302 or PP_2047 or PP_2136) and unknown gene | -
3-hydroxyacyl-CoA dehydratase (3-hydroxydodecanoyl-CoA) | (S)-3-Hydroxydodecanoyl-CoA <-> trans-Dodec-2-enoyl-CoA + Water | cytoplasm | 4.2.1.17 | PP_3732 or PP_3726 or PP_1412 or PP_2047 or PP_2136 | -
3-hydroxyacyl-CoA dehydrogenase (3-oxotetradecanoyl-CoA) | 3-Oxotetradecanoyl-CoA + proton + Nicotinamide adenine dinucleotide - reduced <-> (S)-3-Hydroxytetradecanoyl-CoA + Nicotinamide adenine dinucleotide | cytoplasm | 1.1.1.35 | unknown gene and (PP_0302 or PP_2047 or PP_2136) | -
3-hydroxyacyl-CoA dehydratase (3-hydroxytetradecanoyl-CoA) | (S)-3-Hydroxytetradecanoyl-CoA <-> Water + trans-Tetradec-2-enoyl-CoA | cytoplasm | 4.2.1.17 | PP_3732 or PP_3726 or PP_1412 or PP_2047 or PP_2136 | -
3-hydroxyacyl-CoA dehydrogenase (3-oxohexadecanoyl-CoA) | 3-oxopalmitoyl-CoA(4-) + proton + Nicotinamide adenine dinucleotide - reduced <-> (S)-3-Hydroxyhexadecanoyl-CoA + Nicotinamide adenine dinucleotide | cytoplasm | 1.1.1.35 | (PP_0302 or PP_2136 or PP_2047) and unknown gene | -
3-hydroxyacyl-CoA dehydratase (3-hydroxyhexadecanoyl-CoA) | (S)-3-Hydroxyhexadecanoyl-CoA <-> Water + trans-Hexadec-2-enoyl-CoA | cytoplasm | 4.2.1.17 | PP_2136 or PP_2047 or PP_1412 or PP_3726 or PP_3732 | -
3-hydroxyadipyl-CoA dehydrogenase (NADH) | (3S)-3-Hydroxyadipyl-CoA + Nicotinamide adenine dinucleotide -> proton + Nicotinamide adenine dinucleotide - reduced + 3-Oxoadipyl-CoA | cytoplasm | 1.1.1.35 | (PP_0302 or PP_2047 or PP_2136) and unknown gene | -
beta-ketoacyl-ACP synthase | Acetyl-ACP + proton + Malonyl-[acyl-carrier protein] -> acyl carrier protein + Acetoacetyl-ACP + Carbon dioxide | cytoplasm | 2.3.1.41 | ((PP_3303 or PP_1916) and PP_4379) or PP_4175 | -
3-oxoacyl-[acyl-carrier-protein] reductase (n-C4:0) | Acetoacetyl-ACP + proton + Nicotinamide adenine dinucleotide phosphate - reduced <-> (3R)-3-Hydroxyacyl-[acyl-carrier protein] + Nicotinamide adenine dinucleotide phosphate | cytoplasm | 1.1.1.100 | PP_2503 or PP_1914 or PP_2783 or PP_2540 or PP_2175 or PP_0581 | -
3-hydroxyacyl-[acyl-carrier-protein] dehydratase (n-C4:0) | (3R)-3-Hydroxyacyl-[acyl-carrier protein] -> But-2-enoyl-[acyl-carrier protein] + Water | cytoplasm | 4.2.1.59 | - | -
enoyl-[acyl-carrier-protein] reductase (NADH) (n-C4:0) | But-2-enoyl-[acyl-carrier protein] + proton + Nicotinamide adenine dinucleotide - reduced -> Butyryl-ACP (n-C4:0ACP) + Nicotinamide adenine dinucleotide | cytoplasm | 1.3.1.9 | - | -
3-oxoacyl-[acyl-carrier-protein] synthase (n-C6:0) | Butyryl-ACP (n-C4:0ACP) + proton + Malonyl-[acyl-carrier protein] -> 3-Oxohexanoyl-[acyl-carrier protein] + acyl carrier protein + Carbon dioxide | cytoplasm | 2.3.1.41 | ((PP_3303 or PP_1916) and PP_4379) or PP_4175 | -
3-oxoacyl-[acyl-carrier-protein] reductase (n-C6:0) | 3-Oxohexanoyl-[acyl-carrier protein] + proton + Nicotinamide adenine dinucleotide phosphate - reduced <-> (R)-3-Hydroxyhexanoyl-[acyl-carrier protein] + Nicotinamide adenine dinucleotide phosphate | cytoplasm | 1.1.1.100 | PP_2503 or PP_1914 or PP_2783 or PP_2540 or PP_2175 or PP_0581 | -
3-hydroxyacyl-[acyl-carrier-protein] dehydratase (n-C6:0) | (R)-3-Hydroxyhexanoyl-[acyl-carrier protein] -> Water + trans-Hex-2-enoyl-[acyl-carrier protein] | cytoplasm | 4.2.1.59 | - | -
enoyl-[acyl-carrier-protein] reductase (NADH) (n-C6:0) | proton + Nicotinamide adenine dinucleotide - reduced + trans-Hex-2-enoyl-[acyl-carrier protein] -> Hexanoyl-ACP (n-C6:0ACP) + Nicotinamide adenine dinucleotide | cytoplasm | 1.3.1.9 | - | -
3-oxoacyl-[acyl-carrier-protein] synthase (n-C8:0) | proton + Hexanoyl-ACP (n-C6:0ACP) + Malonyl-[acyl-carrier protein] -> 3-Oxooctanoyl-[acyl-carrier protein] + acyl carrier protein + Carbon dioxide | cytoplasm | 2.3.1.41 | ((PP_1916 or PP_3303) and PP_4379) or PP_4175 | -
3-oxoacyl-[acyl-carrier-protein] reductase (n-C8:0) | 3-Oxooctanoyl-[acyl-carrier protein] + proton + Nicotinamide adenine dinucleotide phosphate - reduced <-> (R)-3-Hydroxyoctanoyl-[acyl-carrier protein] + Nicotinamide adenine dinucleotide phosphate | cytoplasm | 1.1.1.100 | PP_0581 or PP_2540 or PP_2175 or PP_1914 or PP_2783 or PP_2503 | -
3-hydroxyacyl-[acyl-carrier-protein] dehydratase (n-C8:0) | (R)-3-Hydroxyoctanoyl-[acyl-carrier protein] -> Water + trans-Oct-2-enoyl-[acyl-carrier protein] | cytoplasm | 4.2.1.59 | - | -
enoyl-[acyl-carrier-protein] reductase (NADH) (n-C8:0) | proton + Nicotinamide adenine dinucleotide - reduced + trans-Oct-2-enoyl-[acyl-carrier protein] -> Nicotinamide adenine dinucleotide + Octanoyl-ACP (n-C8:0ACP) | cytoplasm | 1.3.1.9 | - | -
3-oxoacyl-[acyl-carrier-protein] synthase (n-C10:0) | proton + Malonyl-[acyl-carrier protein] + Octanoyl-ACP (n-C8:0ACP) -> 3-Oxodecanoyl-[acyl-carrier protein] + acyl carrier protein + Carbon dioxide | cytoplasm | 2.3.1.41 | (PP_4379 and (PP_1916 or PP_3303)) or PP_4175 | -
3-oxoacyl-[acyl-carrier-protein] reductase (n-C10:0) | 3-Oxodecanoyl-[acyl-carrier protein] + proton + Nicotinamide adenine dinucleotide phosphate - reduced <-> (R)-3-Hydroxydecanoyl-[acyl-carrier protein] + Nicotinamide adenine dinucleotide phosphate | cytoplasm | 1.1.1.100 | PP_2175 or PP_2540 or PP_0581 or PP_2503 or PP_2783 or PP_1914 | -
3-hydroxyacyl-[acyl-carrier-protein] dehydratase (n-C10:0) | (R)-3-Hydroxydecanoyl-[acyl-carrier protein] -> Water + trans-Dec-2-enoyl-[acyl-carrier protein] | cytoplasm | 4.2.1.59 | - | -
enoyl-[acyl-carrier-protein] reductase (NADH) (n-C10:0) | proton + Nicotinamide adenine dinucleotide - reduced + trans-Dec-2-enoyl-[acyl-carrier protein] -> Decanoyl-ACP (n-C10:0ACP) + Nicotinamide adenine dinucleotide | cytoplasm | 1.3.1.9 | - | -
3-oxoacyl-[acyl-carrier-protein] synthase (n-C12:0) | Decanoyl-ACP (n-C10:0ACP) + proton + Malonyl-[acyl-carrier protein] -> 3-Oxododecanoyl-[acyl-carrier protein] + acyl carrier protein + Carbon dioxide | cytoplasm | 2.3.1.41 | (PP_4379 and (PP_3303 or PP_1916)) or PP_4175 | -
3-oxoacyl-[acyl-carrier-protein] reductase (n-C12:0) | 3-Oxododecanoyl-[acyl-carrier protein] + proton + Nicotinamide adenine dinucleotide phosphate - reduced <-> (R)-3-Hydroxydodecanoyl-[acyl-carrier protein] + Nicotinamide adenine dinucleotide phosphate | cytoplasm | 1.1.1.100 | PP_2783 or PP_1914 or PP_2503 or PP_0581 or PP_2175 or PP_2540 | -
3-hydroxyacyl-[acyl-carrier-protein] dehydratase (n-C12:0) | (R)-3-Hydroxydodecanoyl-[acyl-carrier protein] -> Water + trans-Dodec-2-enoyl-[acyl-carrier protein] | cytoplasm | 4.2.1.59 | - | -
enoyl-[acyl-carrier-protein] reductase (NADH) (n-C12:0) | proton + Nicotinamide adenine dinucleotide - reduced + trans-Dodec-2-enoyl-[acyl-carrier protein] -> Dodecanoyl-ACP (n-C12:0ACP) + Nicotinamide adenine dinucleotide | cytoplasm | 1.3.1.9 | - | -
3-oxoacyl-[acyl-carrier-protein] synthase (n-C14:0) | Dodecanoyl-ACP (n-C12:0ACP) + proton + Malonyl-[acyl-carrier protein] -> 3-Oxotetradecanoyl-[acyl-carrier protein] + acyl carrier protein + Carbon dioxide | cytoplasm | 2.3.1.41 | (PP_4379 and (PP_3303 or PP_1916)) or PP_4175 | -
3-oxoacyl-[acyl-carrier-protein] reductase (n-C14:0) | 3-Oxotetradecanoyl-[acyl-carrier protein] + proton + Nicotinamide adenine dinucleotide phosphate - reduced <-> (R)-3-Hydroxytetradecanoyl-[acyl-carrier protein] + Nicotinamide adenine dinucleotide phosphate | cytoplasm | 1.1.1.100 | PP_1914 or PP_2783 or PP_2503 or PP_0581 or PP_2540 or PP_2175 | -
3-hydroxyacyl-[acyl-carrier-protein] dehydratase (n-C14:0) | (R)-3-Hydroxytetradecanoyl-[acyl-carrier protein] -> Water + trans-Tetradec-2-enoyl-[acyl-carrier protein] | cytoplasm | 4.2.1.59 | - | -
enoyl-[acyl-carrier-protein] reductase (NADH) (n-C14:0) | proton + Nicotinamide adenine dinucleotide - reduced + trans-Tetradec-2-enoyl-[acyl-carrier protein] -> Myristoyl-ACP (n-C14:0ACP) + Nicotinamide adenine dinucleotide | cytoplasm | 1.3.1.9 | - | -
3-oxoacyl-[acyl-carrier-protein] synthase (n-C16:0) | proton + Malonyl-[acyl-carrier protein] + Myristoyl-ACP (n-C14:0ACP) -> 3-Oxohexadecanoyl-[acyl-carrier protein] + acyl carrier protein + Carbon dioxide | cytoplasm | 2.3.1.41 | (PP_4379 and (PP_1916 or PP_3303)) or PP_4175 | -
3-oxoacyl-[acyl-carrier-protein] reductase (n-C16:0) | 3-Oxohexadecanoyl-[acyl-carrier protein] + proton + Nicotinamide adenine dinucleotide phosphate - reduced <-> R-3-hydroxypalmitoyl-[acyl-carrier protein] + Nicotinamide adenine dinucleotide phosphate | cytoplasm | 1.1.1.100 | PP_2175 or PP_2540 or PP_0581 or PP_2503 or PP_2783 or PP_1914 | -
3-hydroxyacyl-[acyl-carrier-protein] dehydratase (n-C16:0) | R-3-hydroxypalmitoyl-[acyl-carrier protein] -> Water + trans-Hexadec-2-enoyl-[acyl-carrier protein] | cytoplasm | 4.2.1.59 | - | -
enoyl-[acyl-carrier-protein] reductase (NADH) (n-C16:0) | proton + Nicotinamide adenine dinucleotide - reduced + trans-Hexadec-2-enoyl-[acyl-carrier protein] -> Nicotinamide adenine dinucleotide + Palmitoyl-ACP (n-C16:0ACP) | cytoplasm | 1.3.1.9 | - | -
3-oxoacyl-[acyl-carrier-protein] synthase (n-C18:0) | proton + Malonyl-[acyl-carrier protein] + Palmitoyl-ACP (n-C16:0ACP) -> 3-Oxooctadecanoyl-[acyl-carrier protein] + acyl carrier protein + Carbon dioxide | cytoplasm | 2.3.1.41 | PP_4379 and (PP_3303 or PP_1916) | -
3-oxoacyl-[acyl-carrier-protein] reductase (n-C18:0) | 3-Oxooctadecanoyl-[acyl-carrier protein] + proton + Nicotinamide adenine dinucleotide phosphate - reduced <-> (R)-3-Hydroxyoctadecanoyl-[acyl-carrier protein] + Nicotinamide adenine dinucleotide phosphate | cytoplasm | 1.1.1.100 | PP_2540 or PP_2175 or PP_0581 or PP_2503 or PP_1914 or PP_2783 | -
3-hydroxyacyl-[acyl-carrier-protein] dehydratase (n-C18:0) | (R)-3-Hydroxyoctadecanoyl-[acyl-carrier protein] -> Water + trans-octadec-2-enoyl-[acyl-carrier protein] | cytoplasm | 4.2.1.59 | - | -
enoyl-[acyl-carrier-protein] reductase (NADH) (n-C18:0) | proton + Nicotinamide adenine dinucleotide - reduced + trans-octadec-2-enoyl-[acyl-carrier protein] -> Nicotinamide adenine dinucleotide + Octadecanoyl-ACP (n-C18:0ACP) | cytoplasm | 1.3.1.9 | - | -